# Biosynthesis of nucleotide sugars - Halyomorpha halys (brown marmorated stink bug)
KEGG pathway hhal01250
Organism: Halyomorpha halys (brown marmorated stink bug) (Eukaryotes > Animals > Insects > other Insecta)
Derived from the reference map by orthology, which does not show that the pathway is active here.
Class: Pathway map

[UDP-GlcNAc biosynthesis, eukaryotes, Fru-6P => UDP-GlcNAc (module M00892, complete in this genome)]
(1) D-Fructose 6-phosphate => D-Glucosamine 6-phosphate. L-Glutamine + D-Fructose 6-phosphate <=> L-Glutamate + D-Glucosamine 6-phosphate (R00768, EC 2.6.1.16). Catalysed by glutamine---fructose-6-phosphate transaminase (isomerizing): 106686596.
(2) D-Glucosamine 6-phosphate => N-Acetyl-D-glucosamine 6-phosphate. Acetyl-CoA + D-Glucosamine 6-phosphate <=> CoA + N-Acetyl-D-glucosamine 6-phosphate (R02058, EC 2.3.1.4). Catalysed by glucosamine-phosphate N-acetyltransferase: Gnpnat (106682505).
(3) N-Acetyl-D-glucosamine 6-phosphate <=> N-Acetyl-alpha-D-glucosamine 1-phosphate (R08193, EC 5.4.2.3). Catalysed by phosphoacetylglucosamine mutase: nst (106688052).
(4) N-Acetyl-alpha-D-glucosamine 1-phosphate => UDP-N-acetyl-alpha-D-glucosamine. UTP + N-Acetyl-alpha-D-glucosamine 1-phosphate <=> Diphosphate + UDP-N-acetyl-alpha-D-glucosamine (R00416, EC 2.7.7.23). Catalysed by UDP-N-acetylglucosamine/UDP-N-acetylgalactosamine diphosphorylase: mmy (106689008).

[UDP-Glc biosynthesis, Glc => UDP-Glc (module M00549, complete in this genome)]
(1) alpha-D-Glucose => alpha-D-Glucose 6-phosphate. ATP + alpha-D-Glucose <=> ADP + alpha-D-Glucose 6-phosphate (R01786, EC 2.7.1.1). Catalysed by hexokinase: Hex-A (106680585), 106684594, 106684597, 106684904.
(2) alpha-D-Glucose 6-phosphate => D-Glucose 1-phosphate. D-Glucose 1-phosphate <=> alpha-D-Glucose 6-phosphate (R00959, EC 5.4.2.2). Catalysed by phosphoglucomutase: Pgm1 (106690810); phosphoglucomutase / phosphopentomutase: Pgm2a (106687342).
(3) D-Glucose 1-phosphate => UDP-glucose. UTP + D-Glucose 1-phosphate <=> Diphosphate + UDP-glucose (R00289, EC 2.7.7.9). Catalysed by UTP--glucose-1-phosphate uridylyltransferase: UGP (106684659).

[GDP-Man biosynthesis, Man => GDP-Man (module M01015, complete in this genome)]
(1) D-Mannose => D-Mannose 6-phosphate. ATP + D-Mannose <=> ADP + D-Mannose 6-phosphate (R01326, EC 2.7.1.1). Catalysed by hexokinase: Hex-A, 106684594, 106684597, 106684904.
(2) D-Mannose 6-phosphate <=> D-Mannose 1-phosphate (R01818, EC 5.4.2.8). Catalysed by phosphomannomutase: Pmm2 (106680084).
(3) D-Mannose 1-phosphate => GDP-mannose. GTP + D-Mannose 1-phosphate <=> Diphosphate + GDP-mannose (R00885, EC 2.7.7.13). Catalysed by mannose-1-phosphate guanylyltransferase: Gmppb (106682719), Gmppa (106685202).

[UDP-Gal biosynthesis, Gal => UDP-Gal (module M00554, complete in this genome)]
(1) alpha-D-Galactose => alpha-D-Galactose 1-phosphate. ATP + alpha-D-Galactose <=> ADP + alpha-D-Galactose 1-phosphate (R01092, EC 2.7.1.6). Catalysed by galactokinase: 106685971, 106685972.
(2) alpha-D-Galactose 1-phosphate => UDP-alpha-D-galactose. UDP-glucose + alpha-D-Galactose 1-phosphate <=> D-Glucose 1-phosphate + UDP-alpha-D-galactose (R00955, EC 2.7.7.12). Catalysed by UDPglucose--hexose-1-phosphate uridylyltransferase: Galt (106683193).

[GDP-L-Fuc biosynthesis, GDP-Man => GDP-L-Fuc (module M01016, complete in this genome)]
(1) GDP-mannose => GDP-4-dehydro-6-deoxy-D-mannose. GDP-mannose <=> GDP-4-dehydro-6-deoxy-D-mannose + H2O (R00888, EC 4.2.1.47). Catalysed by GDPmannose 4,6-dehydratase: Gmd (106688064).
(2) GDP-4-dehydro-6-deoxy-D-mannose => GDP-L-fucose. GDP-L-fucose + NADP+ <=> GDP-4-dehydro-6-deoxy-D-mannose + NADPH + H+ (R05692, EC 1.1.1.271). Catalysed by GDP-L-fucose synthase: Gmer (106692767).

[UDP-Xyl/L-Ara biosynthesis, UDP-Glc => UDP-Xyl => UDP-L-Ala (module M00997, partly present)]
(1) UDP-glucose => UDP-glucuronate. UDP-glucose + H2O + 2 NAD+ <=> UDP-glucuronate + 2 NADH + 2 H+ (R00286, EC 1.1.1.22). Catalysed by UDPglucose 6-dehydrogenase: sgl (106677806).
(2) UDP-glucuronate => UDP-D-xylose. UDP-glucuronate <=> UDP-D-xylose + CO2 (R01384, EC 4.1.1.35). Catalysed by UDP-glucuronate decarboxylase: Uxs (106677852).
(3) UDP-D-xylose <=> UDP-L-arabinose. Reaction R01473. No gene is listed for this step.

[Further reactions]
N-Acetyl-D-mannosamine 6-phosphate => N-Acetylneuraminate 9-phosphate. N-Acetylneuraminate 9-phosphate + Orthophosphate <=> N-Acetyl-D-mannosamine 6-phosphate + Phosphoenolpyruvate + H2O (R04435, EC 2.5.1.56, 2.5.1.57). Catalysed by sialic acid synthase: NANS (106681070).
N-Acetylneuraminate <=> CMP-N-acetylneuraminate. CTP + N-Acetylneuraminate <=> Diphosphate + CMP-N-acetylneuraminate (R01117, EC 2.7.7.43). Catalysed by N-acylneuraminate/3-deoxy-D-glycero-D-galacto-nononate cytidylyltransferase: Csas (106687600).
D-Fructose 6-phosphate <=> D-Mannose 6-phosphate. D-Mannose 6-phosphate <=> D-Fructose 6-phosphate (R00772, EC 5.3.1.8). Catalysed by mannose-6-phosphate isomerase: 106680669, 106686100, 106686101, 106686103, 106686106, 106687461.
N-Acetyl-alpha-D-galactosamine 1-phosphate => UDP-N-acetyl-D-galactosamine. UTP + N-Acetyl-alpha-D-galactosamine 1-phosphate <=> Diphosphate + UDP-N-acetyl-D-galactosamine (R10183, EC 2.7.7.83). Catalysed by UDP-N-acetylglucosamine/UDP-N-acetylgalactosamine diphosphorylase: mmy.
D-Mannose 6-phosphate => 3-Deoxy-D-glycero-D-galacto-non-2-ulopyranosonate 9-phosphate. Phosphoenolpyruvate + D-Mannose 6-phosphate + H2O <=> 3-Deoxy-D-glycero-D-galacto-non-2-ulopyranosonate 9-phosphate + Orthophosphate (R11439, EC 2.5.1.132). Catalysed by sialic acid synthase: NANS.
3-Deoxy-D-glycero-D-galacto-non-2-ulopyranosonate => CMP-3-deoxy-D-glycero-D-galacto-non-2-ulopyranosonate. CTP + 3-Deoxy-D-glycero-D-galacto-non-2-ulopyranosonate <=> Diphosphate + CMP-3-deoxy-D-glycero-D-galacto-non-2-ulopyranosonate (R11441, EC 2.7.7.92). Catalysed by N-acylneuraminate/3-deoxy-D-glycero-D-galacto-nononate cytidylyltransferase: Csas.
N-Acetyl-D-glucosamine => N-Acetyl-D-glucosamine 6-phosphate. ATP + N-Acetyl-D-glucosamine <=> ADP + N-Acetyl-D-glucosamine 6-phosphate (R01201, EC 2.7.1.59). Catalysed by N-acetylglucosamine kinase: Nagk (106688997).
UDP-glucose <=> UDP-alpha-D-galactose (R00291, EC 5.1.3.2). Catalysed by UDP-glucose 4-epimerase: 106682035, 106683122, 106686318.
alpha-D-Glucose 6-phosphate <=> D-Fructose 6-phosphate (R13199, EC 5.3.1.9). Catalysed by glucose-6-phosphate isomerase: Pgi (106684829).
D-Fructose => D-Fructose 6-phosphate. ATP + D-Fructose <=> ADP + D-Fructose 6-phosphate (R00760, EC 2.7.1.1). Catalysed by hexokinase: Hex-A, 106684594, 106684597, 106684904.
D-Glucosamine => D-Glucosamine 6-phosphate. ATP + D-Glucosamine <=> ADP + D-Glucosamine 6-phosphate (R01961, EC 2.7.1.1). Catalysed by hexokinase: Hex-A, 106684594, 106684597, 106684904.
N-Acetyl-D-galactosamine => N-Acetyl-alpha-D-galactosamine 1-phosphate. N-Acetyl-D-galactosamine + ATP <=> N-Acetyl-alpha-D-galactosamine 1-phosphate + ADP (R08967, EC 2.7.1.157). Catalysed by N-acetylgalactosamine kinase: Galk (106686188).

[Modules complete in this genome]
UDP-Glc biosynthesis, Glc => UDP-Glc (M00549)
UDP-Gal biosynthesis, Gal => UDP-Gal (M00554)
UDP-GlcNAc biosynthesis, eukaryotes, Fru-6P => UDP-GlcNAc (M00892)
GDP-L-Fuc biosynthesis, GDP-Man => GDP-L-Fuc (M01016)
UDP-GlcNAc biosynthesis, GlcNAc => UDP-GlcNAc (M01003)
GDP-Man biosynthesis, Man => GDP-Man (M01015)
GDP-Man biosynthesis, Fru-6P => GDP-Man (M01000)
